AGORA2 Clostridium perfringens C str JGS1495: Fructose and mannose metabolism
Organism: Clostridium perfringens C str JGS1495
18 reactions and 23 genes.

1. Allulose 6-phosphate epimerase (ALLULPE), EC 5.1.3, 5.1.3.-
   Allulose 6-phosphate ⇌ D-Fructose 6-phosphate  (cytosol)
   Genes: CPC_RS04585

2. ADP:D-fructose-6-phosphate 1-phosphotransferase (ADP1P)
   ADP + D-Fructose 6-phosphate ⇌ AMP + D-Fructose 1,6-bisphosphate + H+  (cytosol)
   Genes: CPC_RS03895 or WP_003449623.1

3. ITP:D-fructose-6-phosphate 1-phosphotransferase (ITPF6PT)
   D-Fructose 6-phosphate + ITP(3-) ⇌ D-Fructose 1,6-bisphosphate + H+ + IDP(3-)  (cytosol)
   Genes: WP_003450931.1 or CPC_RS07025

4. Mannose-6-Phosphate Isomerase (MAN6PI), EC 5.3.1.8
   D-Mannose 6-phosphate ⇌ D-Fructose 6-phosphate  (cytosol)
   Genes: CPC_RS13965 or WP_003453556.1

5. UTP:D-Fructose-6-Phosphate 1-Phosphotransferase (r0191)
   D-Fructose 6-phosphate + UTP → D-Fructose 1,6-bisphosphate + H+ + UDP  (cytosol)
   Genes: CPC_RS07025 or WP_003450931.1

6. ATP:erythritol 4-phosphotransferase (ETLPT)
   ATP + Erythritol ⇌ ADP + D-Erythritol 4-phosphate  (cytosol)
   Genes: CPC_RS06170 or WP_003450593.1

7. D-Fructose 1-Phosphate D-Glyceraldehyde-3-Phosphate-Lyase (FBA2), EC 4.1.2.13
   D-Fructose 1-phosphate ⇌ Dihydroxyacetone phosphate + D-Glyceraldehyde  (cytosol)
   Genes: CPC_RS01925

8. Triokinase (TRIOK), EC 2.7.1.28
   ATP + D-Glyceraldehyde → ADP + Glyceraldehyde 3-phosphate + H+  (cytosol)
   Genes: CPC_RS15150 or WP_003453998.1

9. Fructose-2, 6-Bisphosphate 2-Phosphatase (FBP26), EC 3.1.3.46
   beta-D-fructofuranose 2,6-bisphosphate(4-) + H2O → D-Fructose 6-phosphate + phosphate  (cytosol)
   Genes: CPC_RS08160 or CPC_RS08165

10. Fucokinase (FK), EC 2.7.1.52
   ATP + L-fucose → ADP + L-Fucose 1-phosphate + H+  (cytosol)
   Genes: WP_003449965.1 or CPC_RS05060

11. Hexokinase (D-Mannose:ATP) (HEX4), EC 2.7.1.1, 2.7.1.7
   ATP + D-Mannose → ADP + H+ + D-Mannose 6-phosphate  (cytosol)

12. Mannose-1-Phosphate Guanylyltransferase (GDP) (MAN1PT2), EC 2.7.7.22
   GDP + H+ + D-Mannose 1-phosphate → GDP-alpha-D-mannose(2-) + phosphate  (cytosol)

13. Alpha-galactosidase (EC 3.2.1.22) (MANA4)
   H2O + mannotriose (beta-1,4) ⇌ D-Galactose + Melibiose  (cytosol)
   Genes: CPC_RS04680 or WP_003450147.1

14. Phosphomannomutase, irreversible (PMANMi)
   D-Mannose 1-phosphate → D-Mannose 6-phosphate  (cytosol)

15. salicylaldehyde:NAD+ oxidoreductase (SCALDOR)
   H2O + NAD+ + Salicylaldehyde ⇌ 2 H+ + NADH + Salicylic acid, o-Hydroxybenzoic acid  (cytosol)
   Genes: CPC_RS08400 or WP_003451663.1

16. xylose isomerase (XYLI2), EC 5.3.1.5
   D-glucose ⇌ D-Fructose  (cytosol)
   Genes: WP_003454000.1 or (CPC_RS16125 or WP_003454498.1)

17. Hexokinase (D-Fructose:ATP) (HEX7), EC 2.7.1.1, 2.7.1.4
   ATP + D-Fructose → ADP + D-Fructose 6-phosphate + H+  (cytosol)

18. UTP:D-Tagatose 6-phosphate 1-phosphotransferase (r0612)
   D-Tagatose 6-phosphate + UTP ⇌ H+ + D-Tagatose 1,6-biphosphate + UDP  (cytosol)
   Genes: WP_003450931.1 or CPC_RS07025